Organism: Bacteroides coprocola
Category: Metabolite Pathway / Metabolic
Propagated by homology from SMP0002118

Summary
L-threonine is degrade into methylglyoxal (pyruvaldehyde) by first reacting with a NDA dependent threonine dehydrogenase resulting in the release of a hydrogen ion, an NADH and a 2-amino-3-oxobutanoate. The latter compound reacts spontaneously with a hydrogen ion resulting in the release of a carbon dioxide and a aminoacetone. The aminoacetone in turn reacts with an oxygen and a water molecule through an aminoacetone oxidase resulting in the release of a hydrogen peroxide, ammonium and a methylglyoxal which can then be incorporated in the methylglyoxal degradation pathways.

Pathway: L-Threonine Degradation to Methylglyoxal (SMP0499836)